Fructose and mannose metabolism in Limosilactobacillus reuteri
Subsystem of Lactobacillus reuteri strain 107j (Tjmoutinho/Lactobacillus), a genome-scale metabolic model of Limosilactobacillus reuteri. It holds 7 reactions and 7 genes.
The model file names no subsystems; reactions are grouped by the subsystem or pathway that their identifiers have in BiGG, VMH, KEGG or MetaCyc, so a group may be only a fragment of its pathway.

- NAD + Sorbitol <=> NADH + H+ + D-Fructose in the cytosol. D-Glucitol:NAD+ 2-oxidoreductase (EC 1.1.1.124, 1.1.1.138, 1.1.1.14), encoded by 1598_._332_._peg_._170.
- ATP + D-Fructose <=> ADP + H+ + D-fructose-1-phosphate in the cytosol. ATP:D-fructose 1-phosphotransferase (EC 2.7.1.3), encoded by 1598_._332_._peg_._2198.
- ATP + D-fructose-1-phosphate <=> ADP + H+ + D-fructose-1,6-bisphosphate in the cytosol. ATP:D-fructose-1-phosphate 6-phosphotransferase (EC 2.7.1.56), encoded by 1598_._332_._peg_._2377.
- D-fructose-1-phosphate <=> Glycerone-phosphate + D-Glyceraldehyde in the cytosol. D-Fructose 1-phosphate D-glyceraldehyde-3-phosphate-lyase (EC 4.1.2.13), encoded by 1598_._332_._peg_._1540.
- L-Rhamnulose 1-phosphate <=> Glycerone-phosphate + L-Lactaldehyde in the cytosol. L-Rhamnulose-1-phosphate lactaldehyde-lyase (EC 4.1.2.19), encoded by 1598_._332_._peg_._2260.
- ATP + D-Glyceraldehyde <=> ADP + H+ + Glyceraldehyde3-phosphate in the cytosol. ATP:D-glyceraldehyde 3-phosphotransferase (EC 2.7.1.28), encoded by 1598_._332_._peg_._644.
- D-mannose-6-phosphate <=> D-Mannose1-phosphate in the cytosol. D-Mannose 6-phosphate 1,6-phosphomutase (EC 5.4.2.8), encoded by 1598_._332_._peg_._1617.